The Consensus Genome-Scale Metabolic Model of Yeast (hongzhonglu/digital_cell_course): Glycerolipid metabolism
Organism: Saccharomyces cerevisiae S288C
162 reactions and 25 genes.

reaction | equation | compartment | EC | gene rule | PMID
r_0164: alcohol dehydrogenase (glycerol, NADP) | D-glyceraldehyde + H+ + NADPH -> glycerol + NADP(+) | cytoplasm | 1.1.1.-, 1.1.1.21 | YPR1 or GRE3 | 12210903
r_0488: glycerol kinase | ATP + glycerol -> ADP + glycerol 3-phosphate + H+ | cytoplasm | 2.7.1.30 | GUT1 | -
r_0489: glycerol-3-phosphatase | glycerol 3-phosphate + H2O -> glycerol + phosphate | cytoplasm | 3.1.3.21 | GPP2 or GPP1 | -
r_0354: dihydroxyacetone kinase | ATP + glycerone -> ADP + dihydroxyacetone phosphate + H+ | cytoplasm | 2.7.1.28, 2.7.1.29 | DAK2 or DAK1 | -
r_2308: glycerol-3-phosphate acyltransferase (16:0), ER membrane | 2 H+ + palmitoyl-CoA + glycerol 3-phosphate -> CoA + 1-acyl-sn-glycerol 3-phosphate (16:0) | endoplasmic reticulum membrane | 2.3.1.15, 2.3.1.42 | SCT1 or GPT2 | 22345606
r_2332: 1-acyl-sn-glycerol-3-phosphate acyltransferase (1-16:0, 2-16:1), ER membrane | palmitoleoyl-CoA(4-) + 1-acyl-sn-glycerol 3-phosphate (16:0) -> CoA + phosphatidate (1-16:0, 2-16:1) | endoplasmic reticulum membrane | 2.3.1.23, 2.3.1.51 | ALE1 | 22345606
r_2344: PA phosphatase (1-16:0, 2-16:1), ER membrane | H2O + phosphatidate (1-16:0, 2-16:1) -> 2 H+ + phosphate + diglyceride (1-16:0, 2-16:1) | endoplasmic reticulum membrane | 3.1.3.4 | PAH1 | 22345606
r_2368: diacylglycerol acyltransferase (1-16:0, 2-16:1, 3-16:0), ER membrane | palmitoyl-CoA + diglyceride (1-16:0, 2-16:1) -> CoA + triglyceride (1-16:0, 2-16:1, 3-16:0) | endoplasmic reticulum membrane | 2.3.1.20, 2.3.1.22, 2.3.1.26 | ARE1 or ARE2 or DGA1 | 22345606
r_2376: diacylglycerol acyltransferase (1-16:0, 2-16:1, 3-16:1), ER membrane | palmitoleoyl-CoA(4-) + diglyceride (1-16:0, 2-16:1) -> CoA + triglyceride (1-16:0, 2-16:1, 3-16:1) | endoplasmic reticulum membrane | 2.3.1.20, 2.3.1.22, 2.3.1.26 | ARE1 or ARE2 or DGA1 | 22345606
r_2384: diacylglycerol acyltransferase (1-16:0, 2-16:1, 3-18:0), ER membrane | stearoyl-CoA + diglyceride (1-16:0, 2-16:1) -> CoA + triglyceride (1-16:0, 2-16:1, 3-18:0) | endoplasmic reticulum membrane | 2.3.1.20, 2.3.1.22, 2.3.1.26 | ARE1 or ARE2 or DGA1 | 22345606
r_2392: diacylglycerol acyltransferase (1-16:0, 2-16:1, 3-18:1), ER membrane | oleoyl-CoA + diglyceride (1-16:0, 2-16:1) -> CoA + triglyceride (1-16:0, 2-16:1, 3-18:1) | endoplasmic reticulum membrane | 2.3.1.20, 2.3.1.22, 2.3.1.26 | ARE1 or ARE2 or DGA1 | 22345606
r_2333: 1-acyl-sn-glycerol-3-phosphate acyltransferase (1-16:0, 2-18:1), ER membrane | oleoyl-CoA + 1-acyl-sn-glycerol 3-phosphate (16:0) -> CoA + phosphatidate (1-16:0, 2-18:1) | endoplasmic reticulum membrane | 2.3.1.23, 2.3.1.51 | SLC1 or ALE1 | 22345606
r_2345: PA phosphatase (1-16:0, 2-18:1), ER membrane | H2O + phosphatidate (1-16:0, 2-18:1) -> 2 H+ + phosphate + diglyceride (1-16:0, 2-18:1) | endoplasmic reticulum membrane | 3.1.3.4 | PAH1 | 22345606
r_2369: diacylglycerol acyltransferase (1-16:0, 2-18:1, 3-16:0), ER membrane | palmitoyl-CoA + diglyceride (1-16:0, 2-18:1) -> CoA + triglyceride (1-16:0, 2-18:1, 3-16:0) | endoplasmic reticulum membrane | 2.3.1.20, 2.3.1.22, 2.3.1.26 | ARE1 or ARE2 or DGA1 | 22345606
r_2377: diacylglycerol acyltransferase (1-16:0, 2-18:1, 3-16:1), ER membrane | palmitoleoyl-CoA(4-) + diglyceride (1-16:0, 2-18:1) -> CoA + triglyceride (1-16:0, 2-18:1, 3-16:1) | endoplasmic reticulum membrane | 2.3.1.20, 2.3.1.22, 2.3.1.26 | ARE1 or ARE2 or DGA1 | 22345606
r_2385: diacylglycerol acyltransferase (1-16:0, 2-18:1, 3-18:0), ER membrane | stearoyl-CoA + diglyceride (1-16:0, 2-18:1) -> CoA + triglyceride (1-16:0, 2-18:1, 3-18:0) | endoplasmic reticulum membrane | 2.3.1.20, 2.3.1.22, 2.3.1.26 | ARE1 or ARE2 or DGA1 | 22345606
r_2393: diacylglycerol acyltransferase (1-16:0, 2-18:1, 3-18:1), ER membrane | oleoyl-CoA + diglyceride (1-16:0, 2-18:1) -> CoA + triglyceride (1-16:0, 2-18:1, 3-18:1) | endoplasmic reticulum membrane | 2.3.1.20, 2.3.1.22, 2.3.1.26 | ARE1 or ARE2 or DGA1 | 22345606
r_2309: glycerol-3-phosphate acyltransferase (16:1), ER membrane | 2 H+ + palmitoleoyl-CoA(4-) + glycerol 3-phosphate -> CoA + 1-acyl-sn-glycerol 3-phosphate (16:1) | endoplasmic reticulum membrane | 2.3.1.15, 2.3.1.42 | SCT1 or GPT2 | 22345606
r_2334: 1-acyl-sn-glycerol-3-phosphate acyltransferase (1-16:1, 2-16:1), ER membrane | palmitoleoyl-CoA(4-) + 1-acyl-sn-glycerol 3-phosphate (16:1) -> CoA + phosphatidate (1-16:1, 2-16:1) | endoplasmic reticulum membrane | 2.3.1.23, 2.3.1.51 | ALE1 | 22345606
r_2346: PA phosphatase (1-16:1, 2-16:1), ER membrane | H2O + phosphatidate (1-16:1, 2-16:1) -> 2 H+ + phosphate + diglyceride (1-16:1, 2-16:1) | endoplasmic reticulum membrane | 3.1.3.4 | PAH1 | 22345606
r_2370: diacylglycerol acyltransferase (1-16:1, 2-16:1, 3-16:0), ER membrane | palmitoyl-CoA + diglyceride (1-16:1, 2-16:1) -> CoA + triglyceride (1-16:1, 2-16:1, 3-16:0) | endoplasmic reticulum membrane | 2.3.1.20, 2.3.1.22, 2.3.1.26 | ARE1 or ARE2 or DGA1 | 22345606
r_2378: diacylglycerol acyltransferase (1-16:1, 2-16:1, 3-16:1), ER membrane | palmitoleoyl-CoA(4-) + diglyceride (1-16:1, 2-16:1) -> CoA + triglyceride (1-16:1, 2-16:1, 3-16:1) | endoplasmic reticulum membrane | 2.3.1.20, 2.3.1.22, 2.3.1.26 | ARE1 or ARE2 or DGA1 | 22345606
r_2386: diacylglycerol acyltransferase (1-16:1, 2-16:1, 3-18:0), ER membrane | stearoyl-CoA + diglyceride (1-16:1, 2-16:1) -> CoA + triglyceride (1-16:1, 2-16:1, 3-18:0) | endoplasmic reticulum membrane | 2.3.1.20, 2.3.1.22, 2.3.1.26 | ARE1 or ARE2 or DGA1 | 22345606
r_2394: diacylglycerol acyltransferase (1-16:1, 2-16:1, 3-18:1), ER membrane | oleoyl-CoA + diglyceride (1-16:1, 2-16:1) -> CoA + triglyceride (1-16:1, 2-16:1, 3-18:1) | endoplasmic reticulum membrane | 2.3.1.20, 2.3.1.22, 2.3.1.26 | ARE1 or ARE2 or DGA1 | 22345606
r_2335: 1-acyl-sn-glycerol-3-phosphate acyltransferase (1-16:1, 2-18:1), ER membrane | oleoyl-CoA + 1-acyl-sn-glycerol 3-phosphate (16:1) -> CoA + phosphatidate (1-16:1, 2-18:1) | endoplasmic reticulum membrane | 2.3.1.23, 2.3.1.51 | SLC1 or ALE1 | 22345606
r_2347: PA phosphatase (1-16:1, 2-18:1), ER membrane | H2O + phosphatidate (1-16:1, 2-18:1) -> 2 H+ + phosphate + diglyceride (1-16:1, 2-18:1) | endoplasmic reticulum membrane | 3.1.3.4 | PAH1 | 22345606
r_2371: diacylglycerol acyltransferase (1-16:1, 2-18:1, 3-16:0), ER membrane | palmitoyl-CoA + diglyceride (1-16:1, 2-18:1) -> CoA + triglyceride (1-16:1, 2-18:1, 3-16:0) | endoplasmic reticulum membrane | 2.3.1.20, 2.3.1.22, 2.3.1.26 | ARE1 or ARE2 or DGA1 | 22345606
r_2379: diacylglycerol acyltransferase (1-16:1, 2-18:1, 3-16:1), ER membrane | palmitoleoyl-CoA(4-) + diglyceride (1-16:1, 2-18:1) -> CoA + triglyceride (1-16:1, 2-18:1, 3-16:1) | endoplasmic reticulum membrane | 2.3.1.20, 2.3.1.22, 2.3.1.26 | ARE1 or ARE2 or DGA1 | 22345606
r_2387: diacylglycerol acyltransferase (1-16:1, 2-18:1, 3-18:0), ER membrane | stearoyl-CoA + diglyceride (1-16:1, 2-18:1) -> CoA + triglyceride (1-16:1, 2-18:1, 3-18:0) | endoplasmic reticulum membrane | 2.3.1.20, 2.3.1.22, 2.3.1.26 | ARE1 or ARE2 or DGA1 | 22345606
r_2395: diacylglycerol acyltransferase (1-16:1, 2-18:1, 3-18:1), ER membrane | oleoyl-CoA + diglyceride (1-16:1, 2-18:1) -> CoA + triglyceride (1-16:1, 2-18:1, 3-18:1) | endoplasmic reticulum membrane | 2.3.1.20, 2.3.1.22, 2.3.1.26 | ARE1 or ARE2 or DGA1 | 22345606
r_2310: glycerol-3-phosphate acyltransferase (18:0), ER membrane | 2 H+ + stearoyl-CoA + glycerol 3-phosphate -> CoA + 1-acyl-sn-glycerol 3-phosphate (18:0) | endoplasmic reticulum membrane | 2.3.1.15, 2.3.1.42 | GPT2 | 22345606
r_2336: 1-acyl-sn-glycerol-3-phosphate acyltransferase (1-18:0, 2-16:1), ER membrane | palmitoleoyl-CoA(4-) + 1-acyl-sn-glycerol 3-phosphate (18:0) -> CoA + phosphatidate (1-18:0, 2-16:1) | endoplasmic reticulum membrane | 2.3.1.23, 2.3.1.51 | ALE1 | 22345606
r_2348: PA phosphatase (1-18:0, 2-16:1), ER membrane | H2O + phosphatidate (1-18:0, 2-16:1) -> 2 H+ + phosphate + diglyceride (1-18:0, 2-16:1) | endoplasmic reticulum membrane | 3.1.3.4 | PAH1 | 22345606
r_2372: diacylglycerol acyltransferase (1-18:0, 2-16:1, 3-16:0), ER membrane | palmitoyl-CoA + diglyceride (1-18:0, 2-16:1) -> CoA + triglyceride (1-18:0, 2-16:1, 3-16:0) | endoplasmic reticulum membrane | 2.3.1.20, 2.3.1.22, 2.3.1.26 | ARE1 or ARE2 or DGA1 | 22345606
r_2380: diacylglycerol acyltransferase (1-18:0, 2-16:1, 3-16:1), ER membrane | palmitoleoyl-CoA(4-) + diglyceride (1-18:0, 2-16:1) -> CoA + triglyceride (1-18:0, 2-16:1, 3-16:1) | endoplasmic reticulum membrane | 2.3.1.20, 2.3.1.22, 2.3.1.26 | ARE1 or ARE2 or DGA1 | 22345606
r_2388: diacylglycerol acyltransferase (1-18:0, 2-16:1, 3-18:0), ER membrane | stearoyl-CoA + diglyceride (1-18:0, 2-16:1) -> CoA + triglyceride (1-18:0, 2-16:1, 3-18:0) | endoplasmic reticulum membrane | 2.3.1.20, 2.3.1.22, 2.3.1.26 | ARE1 or ARE2 or DGA1 | 22345606
r_2396: diacylglycerol acyltransferase (1-18:0, 2-16:1, 3-18:1), ER membrane | oleoyl-CoA + diglyceride (1-18:0, 2-16:1) -> CoA + triglyceride (1-18:0, 2-16:1, 3-18:1) | endoplasmic reticulum membrane | 2.3.1.20, 2.3.1.22, 2.3.1.26 | ARE1 or ARE2 or DGA1 | 22345606
r_2337: 1-acyl-sn-glycerol-3-phosphate acyltransferase (1-18:0, 2-18:1), ER membrane | oleoyl-CoA + 1-acyl-sn-glycerol 3-phosphate (18:0) -> CoA + phosphatidate (1-18:0, 2-18:1) | endoplasmic reticulum membrane | 2.3.1.23, 2.3.1.51 | SLC1 or ALE1 | 22345606
r_2349: PA phosphatase (1-18:0, 2-18:1), ER membrane | H2O + phosphatidate (1-18:0, 2-18:1) -> 2 H+ + phosphate + diglyceride (1-18:0, 2-18:1) | endoplasmic reticulum membrane | 3.1.3.4 | PAH1 | 22345606
r_2373: diacylglycerol acyltransferase (1-18:0, 2-18:1, 3-16:0), ER membrane | palmitoyl-CoA + diglyceride (1-18:0, 2-18:1) -> CoA + triglyceride (1-18:0, 2-18:1, 3-16:0) | endoplasmic reticulum membrane | 2.3.1.20, 2.3.1.22, 2.3.1.26 | ARE1 or ARE2 or DGA1 | 22345606
r_2381: diacylglycerol acyltransferase (1-18:0, 2-18:1, 3-16:1), ER membrane | palmitoleoyl-CoA(4-) + diglyceride (1-18:0, 2-18:1) -> CoA + triglyceride (1-18:0, 2-18:1, 3-16:1) | endoplasmic reticulum membrane | 2.3.1.20, 2.3.1.22, 2.3.1.26 | ARE1 or ARE2 or DGA1 | 22345606
r_2389: diacylglycerol acyltransferase (1-18:0, 2-18:1, 3-18:0), ER membrane | stearoyl-CoA + diglyceride (1-18:0, 2-18:1) -> CoA + triglyceride (1-18:0, 2-18:1, 3-18:0) | endoplasmic reticulum membrane | 2.3.1.20, 2.3.1.22, 2.3.1.26 | ARE1 or ARE2 or DGA1 | 22345606
r_2397: diacylglycerol acyltransferase (1-18:0, 2-18:1, 3-18:1), ER membrane | oleoyl-CoA + diglyceride (1-18:0, 2-18:1) -> CoA + triglyceride (1-18:0, 2-18:1, 3-18:1) | endoplasmic reticulum membrane | 2.3.1.20, 2.3.1.22, 2.3.1.26 | ARE1 or ARE2 or DGA1 | 22345606
r_2311: glycerol-3-phosphate acyltransferase (18:1), ER membrane | 2 H+ + oleoyl-CoA + glycerol 3-phosphate -> CoA + 1-acyl-sn-glycerol 3-phosphate (18:1) | endoplasmic reticulum membrane | 2.3.1.15, 2.3.1.42 | GPT2 | 22345606
r_2339: 1-acyl-sn-glycerol-3-phosphate acyltransferase (1-18:1, 2-18:1), ER membrane | oleoyl-CoA + 1-acyl-sn-glycerol 3-phosphate (18:1) -> CoA + phosphatidate (1-18:1, 2-18:1) | endoplasmic reticulum membrane | 2.3.1.23, 2.3.1.51 | SLC1 or ALE1 | 22345606
r_2351: PA phosphatase (1-18:1, 2-18:1), ER membrane | H2O + phosphatidate (1-18:1, 2-18:1) -> 2 H+ + phosphate + diglyceride (1-18:1, 2-18:1) | endoplasmic reticulum membrane | 3.1.3.4 | PAH1 | 22345606
r_2375: diacylglycerol acyltransferase (1-18:1, 2-18:1, 3-16:0), ER membrane | palmitoyl-CoA + diglyceride (1-18:1, 2-18:1) -> CoA + triglyceride (1-18:1, 2-18:1, 3-16:0) | endoplasmic reticulum membrane | 2.3.1.20, 2.3.1.22, 2.3.1.26 | ARE1 or ARE2 or DGA1 | 22345606
r_2383: diacylglycerol acyltransferase (1-18:1, 2-18:1, 3-16:1), ER membrane | palmitoleoyl-CoA(4-) + diglyceride (1-18:1, 2-18:1) -> CoA + triglyceride (1-18:1, 2-18:1, 3-16:1) | endoplasmic reticulum membrane | 2.3.1.20, 2.3.1.22, 2.3.1.26 | ARE1 or ARE2 or DGA1 | 22345606
r_2391: diacylglycerol acyltransferase (1-18:1, 2-18:1, 3-18:0), ER membrane | stearoyl-CoA + diglyceride (1-18:1, 2-18:1) -> CoA + triglyceride (1-18:1, 2-18:1, 3-18:0) | endoplasmic reticulum membrane | 2.3.1.20, 2.3.1.22, 2.3.1.26 | ARE1 or ARE2 or DGA1 | 22345606
r_2399: diacylglycerol acyltransferase (1-18:1, 2-18:1, 3-18:1), ER membrane | oleoyl-CoA + diglyceride (1-18:1, 2-18:1) -> CoA + triglyceride (1-18:1, 2-18:1, 3-18:1) | endoplasmic reticulum membrane | 2.3.1.20, 2.3.1.22, 2.3.1.26 | ARE1 or ARE2 or DGA1 | 22345606
r_2312: dihydroxyacetone phosphate acyltransferase (16:0), ER membrane | 2 H+ + palmitoyl-CoA + dihydroxyacetone phosphate -> CoA + acylglycerone phosphate (16:0) | endoplasmic reticulum membrane | 2.3.1.15, 2.3.1.42 | SCT1 or GPT2 | 22345606
r_2313: dihydroxyacetone phosphate acyltransferase (16:1), ER membrane | 2 H+ + palmitoleoyl-CoA(4-) + dihydroxyacetone phosphate -> CoA + acylglycerone phosphate (16:1) | endoplasmic reticulum membrane | 2.3.1.15, 2.3.1.42 | SCT1 or GPT2 | 22345606
r_2314: dihydroxyacetone phosphate acyltransferase (18:0), ER membrane | 2 H+ + stearoyl-CoA + dihydroxyacetone phosphate -> CoA + acylglycerone phosphate (18:0) | endoplasmic reticulum membrane | 2.3.1.15, 2.3.1.42 | GPT2 | 22345606
r_2315: dihydroxyacetone phosphate acyltransferase (18:1), ER membrane | 2 H+ + oleoyl-CoA + dihydroxyacetone phosphate -> CoA + acylglycerone phosphate (18:1) | endoplasmic reticulum membrane | 2.3.1.15, 2.3.1.42 | GPT2 | 22345606
r_2316: glycerol-3-phosphate acyltransferase (16:0), lipid particle | glycerol 3-phosphate [lipid particle] + 2 H+ [endoplasmic reticulum membrane] + palmitoyl-CoA [lipid particle] -> CoA [lipid particle] + 1-acyl-sn-glycerol 3-phosphate (16:0) [lipid particle] | several | 2.3.1.15, 2.3.1.42 | GPT2 | 22345606
r_2340: 1-acyl-sn-glycerol-3-phosphate acyltransferase (1-16:0, 2-18:1), lipid particle | oleoyl-CoA + 1-acyl-sn-glycerol 3-phosphate (16:0) -> CoA + phosphatidate (1-16:0, 2-18:1) | lipid particle | 2.3.1.51, 3.1.1.3 | SLC1 or TGL4 or TGL5 | 22345606
r_2317: glycerol-3-phosphate acyltransferase (16:1), lipid particle | glycerol 3-phosphate [lipid particle] + 2 H+ [endoplasmic reticulum membrane] + palmitoleoyl-CoA(4-) [lipid particle] -> CoA [lipid particle] + 1-acyl-sn-glycerol 3-phosphate (16:1) [lipid particle] | several | 2.3.1.15, 2.3.1.42 | GPT2 | 22345606
r_2341: 1-acyl-sn-glycerol-3-phosphate acyltransferase (1-16:1, 2-18:1), lipid particle | oleoyl-CoA + 1-acyl-sn-glycerol 3-phosphate (16:1) -> CoA + phosphatidate (1-16:1, 2-18:1) | lipid particle | 2.3.1.51, 3.1.1.3 | SLC1 or TGL4 or TGL5 | 22345606
r_2318: glycerol-3-phosphate acyltransferase (18:0), lipid particle | glycerol 3-phosphate [lipid particle] + 2 H+ [endoplasmic reticulum membrane] + stearoyl-CoA [lipid particle] -> CoA [lipid particle] + 1-acyl-sn-glycerol 3-phosphate (18:0) [lipid particle] | several | 2.3.1.15, 2.3.1.42 | GPT2 | 22345606
r_2342: 1-acyl-sn-glycerol-3-phosphate acyltransferase (1-18:0, 2-18:1), lipid particle | oleoyl-CoA + 1-acyl-sn-glycerol 3-phosphate (18:0) -> CoA + phosphatidate (1-18:0, 2-18:1) | lipid particle | 2.3.1.51, 3.1.1.3 | SLC1 or TGL4 or TGL5 | 22345606
r_2319: glycerol-3-phosphate acyltransferase (18:1), lipid particle | glycerol 3-phosphate [lipid particle] + 2 H+ [endoplasmic reticulum membrane] + oleoyl-CoA [lipid particle] -> CoA [lipid particle] + 1-acyl-sn-glycerol 3-phosphate (18:1) [lipid particle] | several | 2.3.1.15, 2.3.1.42 | GPT2 | 22345606
r_2343: 1-acyl-sn-glycerol-3-phosphate acyltransferase (1-18:1, 2-18:1), lipid particle | oleoyl-CoA + 1-acyl-sn-glycerol 3-phosphate (18:1) -> CoA + phosphatidate (1-18:1, 2-18:1) | lipid particle | 2.3.1.51, 3.1.1.3 | SLC1 or TGL4 or TGL5 | 22345606
r_2320: dihydroxyacetone phosphate acyltransferase (16:0), lipid particle | dihydroxyacetone phosphate + 2 H+ + palmitoyl-CoA -> CoA + acylglycerone phosphate (16:0) | lipid particle | 2.3.1.15, 2.3.1.42 | GPT2 | 22345606
r_2321: dihydroxyacetone phosphate acyltransferase (16:1), lipid particle | dihydroxyacetone phosphate + 2 H+ + palmitoleoyl-CoA(4-) -> CoA + acylglycerone phosphate (16:1) | lipid particle | 2.3.1.15, 2.3.1.42 | GPT2 | 22345606
r_2322: dihydroxyacetone phosphate acyltransferase (18:0), lipid particle | dihydroxyacetone phosphate + 2 H+ + stearoyl-CoA -> CoA + acylglycerone phosphate (18:0) | lipid particle | 2.3.1.15, 2.3.1.42 | GPT2 | 22345606
r_2323: dihydroxyacetone phosphate acyltransferase (18:1), lipid particle | dihydroxyacetone phosphate + 2 H+ + oleoyl-CoA -> CoA + acylglycerone phosphate (18:1) | lipid particle | 2.3.1.15, 2.3.1.42 | GPT2 | 22345606
r_2350: PA phosphatase (1-18:1, 2-16:1), ER membrane | H2O + phosphatidate (1-18:1, 2-16:1) -> 2 H+ + phosphate + diglyceride (1-18:1, 2-16:1) | endoplasmic reticulum membrane | 3.1.3.4 | PAH1 | 22345606
r_2374: diacylglycerol acyltransferase (1-18:1, 2-16:1, 3-16:0), ER membrane | palmitoyl-CoA + diglyceride (1-18:1, 2-16:1) -> CoA + triglyceride (1-18:1, 2-16:1, 3-16:0) | endoplasmic reticulum membrane | 2.3.1.20, 2.3.1.22, 2.3.1.26 | ARE1 or ARE2 or DGA1 | 22345606
r_2382: diacylglycerol acyltransferase (1-18:1, 2-16:1, 3-16:1), ER membrane | palmitoleoyl-CoA(4-) + diglyceride (1-18:1, 2-16:1) -> CoA + triglyceride (1-18:1, 2-16:1, 3-16:1) | endoplasmic reticulum membrane | 2.3.1.20, 2.3.1.22, 2.3.1.26 | ARE1 or ARE2 or DGA1 | 22345606
r_2390: diacylglycerol acyltransferase (1-18:1, 2-16:1, 3-18:0), ER membrane | stearoyl-CoA + diglyceride (1-18:1, 2-16:1) -> CoA + triglyceride (1-18:1, 2-16:1, 3-18:0) | endoplasmic reticulum membrane | 2.3.1.20, 2.3.1.22, 2.3.1.26 | ARE1 or ARE2 or DGA1 | 22345606
r_2398: diacylglycerol acyltransferase (1-18:1, 2-16:1, 3-18:1), ER membrane | oleoyl-CoA + diglyceride (1-18:1, 2-16:1) -> CoA + triglyceride (1-18:1, 2-16:1, 3-18:1) | endoplasmic reticulum membrane | 2.3.1.20, 2.3.1.22, 2.3.1.26 | ARE1 or ARE2 or DGA1 | 22345606
r_3240: lysoPA phosphatase (16:0), cytoplasm | H2O + 1-acyl-sn-glycerol 3-phosphate (16:0) -> 2 H+ + phosphate + 1-monoglyceride (16:0) | cytoplasm | - | PHM8 | 22345606
r_3241: lysoPA phosphatase (16:1), cytoplasm | H2O + 1-acyl-sn-glycerol 3-phosphate (16:1) -> 2 H+ + phosphate + 1-monoglyceride (16:1) | cytoplasm | - | PHM8 | 22345606
r_3242: lysoPA phosphatase (18:0), cytoplasm | H2O + 1-acyl-sn-glycerol 3-phosphate (18:0) -> 2 H+ + phosphate + 1-monoglyceride (18:0) | cytoplasm | - | PHM8 | 22345606
r_3243: lysoPA phosphatase (18:1), cytoplasm | H2O + 1-acyl-sn-glycerol 3-phosphate (18:1) -> 2 H+ + phosphate + 1-monoglyceride (18:1) | cytoplasm | - | PHM8 | 22345606
r_3264: TAG lipase (1-16:0, 2-16:1, 3-16:0), lipid particle | triglyceride (1-16:0, 2-16:1, 3-16:0) + H2O -> H+ + palmitate + diglyceride (1-16:0, 2-16:1) | lipid particle | 3.1.1.-, 3.1.1.3 | LDH1 or TGL4 or TGL3 or TGL5 or ATG15 | 22345606
r_3296: DAG lipase (1-16:0, 2-16:1), lipid particle | diglyceride (1-16:0, 2-16:1) + H2O -> H+ + palmitoleate + 1-monoglyceride (16:0) | lipid particle | 3.1.1.3 | TGL3 | 22345606
r_3308: MAG lipase (1-16:0), lipid particle | H2O + 1-monoglyceride (16:0) -> H+ + palmitate + glycerol | lipid particle | 3.1.1.23 | YJU3 | 22345606
r_3265: TAG lipase (1-16:0, 2-16:1, 3-16:1), lipid particle | triglyceride (1-16:0, 2-16:1, 3-16:1) + H2O -> H+ + palmitoleate + diglyceride (1-16:0, 2-16:1) | lipid particle | 3.1.1.-, 3.1.1.3 | LDH1 or TGL4 or TGL3 or TGL5 | 22345606
r_3266: TAG lipase (1-16:0, 2-16:1, 3-18:0), lipid particle | triglyceride (1-16:0, 2-16:1, 3-18:0) + H2O -> H+ + stearate + diglyceride (1-16:0, 2-16:1) | lipid particle | 3.1.1.-, 3.1.1.3 | LDH1 or TGL4 or TGL3 or TGL5 | 22345606
r_3267: TAG lipase (1-16:0, 2-16:1, 3-18:1), lipid particle | triglyceride (1-16:0, 2-16:1, 3-18:1) + H2O -> H+ + oleate + diglyceride (1-16:0, 2-16:1) | lipid particle | 3.1.1.-, 3.1.1.3 | LDH1 or TGL4 or TGL3 or TGL5 | 22345606
r_3268: TAG lipase (1-16:1, 2-16:1, 3-16:0), lipid particle | triglyceride (1-16:1, 2-16:1, 3-16:0) + H2O -> H+ + palmitate + diglyceride (1-16:1, 2-16:1) | lipid particle | 3.1.1.-, 3.1.1.3 | LDH1 or TGL4 or TGL3 or TGL5 | 22345606
r_3297: DAG lipase (1-16:1, 2-16:1), lipid particle | diglyceride (1-16:1, 2-16:1) + H2O -> H+ + palmitoleate + 1-monoglyceride (16:1) | lipid particle | 3.1.1.3 | ATG15 or TGL3 | 22345606
r_3309: MAG lipase (1-16:1), lipid particle | H2O + 1-monoglyceride (16:1) -> H+ + palmitoleate + glycerol | lipid particle | 3.1.1.23 | YJU3 | 22345606
r_3269: TAG lipase (1-16:1, 2-16:1, 3-16:1), lipid particle | triglyceride (1-16:1, 2-16:1, 3-16:1) + H2O -> H+ + palmitoleate + diglyceride (1-16:1, 2-16:1) | lipid particle | 3.1.1.-, 3.1.1.3 | LDH1 or TGL4 or TGL3 or TGL5 | 22345606
r_3270: TAG lipase (1-16:1, 2-16:1, 3-18:0), lipid particle | triglyceride (1-16:1, 2-16:1, 3-18:0) + H2O -> H+ + stearate + diglyceride (1-16:1, 2-16:1) | lipid particle | 3.1.1.-, 3.1.1.3 | LDH1 or TGL4 or TGL3 or TGL5 | 22345606
r_3271: TAG lipase (1-16:1, 2-16:1, 3-18:1), lipid particle | triglyceride (1-16:1, 2-16:1, 3-18:1) + H2O -> H+ + oleate + diglyceride (1-16:1, 2-16:1) | lipid particle | 3.1.1.-, 3.1.1.3 | LDH1 or TGL4 or TGL3 or TGL5 | 22345606
r_3272: TAG lipase (1-18:0, 2-16:1, 3-16:0), lipid particle | triglyceride (1-18:0, 2-16:1, 3-16:0) + H2O -> H+ + palmitate + diglyceride (1-18:0, 2-16:1) | lipid particle | 3.1.1.-, 3.1.1.3 | LDH1 or TGL4 or TGL3 or TGL5 | 22345606
r_3298: DAG lipase (1-18:0, 2-16:1), lipid particle | diglyceride (1-18:0, 2-16:1) + H2O -> H+ + palmitoleate + 1-monoglyceride (18:0) | lipid particle | 3.1.1.3 | TGL3 | 22345606
r_3310: MAG lipase (1-18:0), lipid particle | H2O + 1-monoglyceride (18:0) -> H+ + stearate + glycerol | lipid particle | 3.1.1.23 | YJU3 | 22345606
r_3273: TAG lipase (1-18:0, 2-16:1, 3-16:1), lipid particle | triglyceride (1-18:0, 2-16:1, 3-16:1) + H2O -> H+ + palmitoleate + diglyceride (1-18:0, 2-16:1) | lipid particle | 3.1.1.-, 3.1.1.3 | LDH1 or TGL4 or TGL3 or TGL5 | 22345606
r_3274: TAG lipase (1-18:0, 2-16:1, 3-18:0), lipid particle | triglyceride (1-18:0, 2-16:1, 3-18:0) + H2O -> H+ + stearate + diglyceride (1-18:0, 2-16:1) | lipid particle | 3.1.1.-, 3.1.1.3 | LDH1 or TGL4 or TGL3 or TGL5 | 22345606
r_3275: TAG lipase (1-18:0, 2-16:1, 3-18:1), lipid particle | triglyceride (1-18:0, 2-16:1, 3-18:1) + H2O -> H+ + oleate + diglyceride (1-18:0, 2-16:1) | lipid particle | 3.1.1.-, 3.1.1.3 | LDH1 or TGL4 or TGL3 or TGL5 | 22345606
r_3276: TAG lipase (1-18:1, 2-16:1, 3-16:0), lipid particle | triglyceride (1-18:1, 2-16:1, 3-16:0) + H2O -> H+ + palmitate + diglyceride (1-18:1, 2-16:1) | lipid particle | 3.1.1.-, 3.1.1.3 | LDH1 or TGL4 or TGL3 or TGL5 | 22345606
r_3299: DAG lipase (1-18:1, 2-16:1), lipid particle | diglyceride (1-18:1, 2-16:1) + H2O -> H+ + palmitoleate + 1-monoglyceride (18:1) | lipid particle | 3.1.1.3 | TGL3 | 22345606
r_3311: MAG lipase (1-18:1), lipid particle | H2O + 1-monoglyceride (18:1) -> H+ + oleate + glycerol | lipid particle | 3.1.1.23 | YJU3 | 22345606
r_3277: TAG lipase (1-18:1, 2-16:1, 3-16:1), lipid particle | triglyceride (1-18:1, 2-16:1, 3-16:1) + H2O -> H+ + palmitoleate + diglyceride (1-18:1, 2-16:1) | lipid particle | 3.1.1.-, 3.1.1.3 | LDH1 or TGL4 or TGL3 or TGL5 | 22345606
r_3278: TAG lipase (1-18:1, 2-16:1, 3-18:0), lipid particle | triglyceride (1-18:1, 2-16:1, 3-18:0) + H2O -> H+ + stearate + diglyceride (1-18:1, 2-16:1) | lipid particle | 3.1.1.-, 3.1.1.3 | LDH1 or TGL4 or TGL3 or TGL5 | 22345606
r_3279: TAG lipase (1-18:1, 2-16:1, 3-18:1), lipid particle | triglyceride (1-18:1, 2-16:1, 3-18:1) + H2O -> H+ + oleate + diglyceride (1-18:1, 2-16:1) | lipid particle | 3.1.1.-, 3.1.1.3 | LDH1 or TGL4 or TGL3 or TGL5 | 22345606
r_3280: TAG lipase (1-16:0, 2-18:1, 3-16:0), lipid particle | triglyceride (1-16:0, 2-18:1, 3-16:0) + H2O -> H+ + palmitate + diglyceride (1-16:0, 2-18:1) | lipid particle | 3.1.1.-, 3.1.1.3 | LDH1 or TGL4 or TGL3 or TGL5 | 22345606
r_3300: DAG lipase (1-16:0, 2-18:1), lipid particle | diglyceride (1-16:0, 2-18:1) + H2O -> H+ + oleate + 1-monoglyceride (16:0) | lipid particle | 3.1.1.3 | TGL3 | 22345606
r_3281: TAG lipase (1-16:0, 2-18:1, 3-16:1), lipid particle | triglyceride (1-16:0, 2-18:1, 3-16:1) + H2O -> H+ + palmitoleate + diglyceride (1-16:0, 2-18:1) | lipid particle | 3.1.1.-, 3.1.1.3 | LDH1 or TGL4 or TGL3 or TGL5 | 22345606
r_3282: TAG lipase (1-16:0, 2-18:1, 3-18:0), lipid particle | triglyceride (1-16:0, 2-18:1, 3-18:0) + H2O -> H+ + stearate + diglyceride (1-16:0, 2-18:1) | lipid particle | 3.1.1.-, 3.1.1.3 | LDH1 or TGL4 or TGL3 or TGL5 | 22345606
r_3283: TAG lipase (1-16:0, 2-18:1, 3-18:1), lipid particle | triglyceride (1-16:0, 2-18:1, 3-18:1) + H2O -> H+ + oleate + diglyceride (1-16:0, 2-18:1) | lipid particle | 3.1.1.-, 3.1.1.3 | LDH1 or TGL4 or TGL3 or TGL5 | 22345606
r_3284: TAG lipase (1-16:1, 2-18:1, 3-16:0), lipid particle | triglyceride (1-16:1, 2-18:1, 3-16:0) + H2O -> H+ + palmitate + diglyceride (1-16:1, 2-18:1) | lipid particle | 3.1.1.-, 3.1.1.3 | LDH1 or TGL4 or TGL3 or TGL5 | 22345606
r_3301: DAG lipase (1-16:1, 2-18:1), lipid particle | diglyceride (1-16:1, 2-18:1) + H2O -> H+ + oleate + 1-monoglyceride (16:1) | lipid particle | 3.1.1.3 | TGL3 | 22345606
r_3285: TAG lipase (1-16:1, 2-18:1, 3-16:1), lipid particle | triglyceride (1-16:1, 2-18:1, 3-16:1) + H2O -> H+ + palmitoleate + diglyceride (1-16:1, 2-18:1) | lipid particle | 3.1.1.-, 3.1.1.3 | LDH1 or TGL4 or TGL3 or TGL5 | 22345606
r_3286: TAG lipase (1-16:1, 2-18:1, 3-18:0), lipid particle | triglyceride (1-16:1, 2-18:1, 3-18:0) + H2O -> H+ + stearate + diglyceride (1-16:1, 2-18:1) | lipid particle | 3.1.1.-, 3.1.1.3 | LDH1 or TGL4 or TGL3 or TGL5 | 22345606
r_3287: TAG lipase (1-16:1, 2-18:1, 3-18:1), lipid particle | triglyceride (1-16:1, 2-18:1, 3-18:1) + H2O -> H+ + oleate + diglyceride (1-16:1, 2-18:1) | lipid particle | 3.1.1.-, 3.1.1.3 | LDH1 or TGL4 or TGL3 or TGL5 | 22345606
r_3288: TAG lipase (1-18:0, 2-18:1, 3-16:0), lipid particle | triglyceride (1-18:0, 2-18:1, 3-16:0) + H2O -> H+ + palmitate + diglyceride (1-18:0, 2-18:1) | lipid particle | 3.1.1.-, 3.1.1.3 | LDH1 or TGL4 or TGL3 or TGL5 | 22345606
r_3302: DAG lipase (1-18:0, 2-18:1), lipid particle | diglyceride (1-18:0, 2-18:1) + H2O -> H+ + oleate + 1-monoglyceride (18:0) | lipid particle | 3.1.1.3 | TGL3 | 22345606
r_3289: TAG lipase (1-18:0, 2-18:1, 3-16:1), lipid particle | triglyceride (1-18:0, 2-18:1, 3-16:1) + H2O -> H+ + palmitoleate + diglyceride (1-18:0, 2-18:1) | lipid particle | 3.1.1.-, 3.1.1.3 | LDH1 or TGL4 or TGL3 or TGL5 | 22345606
r_3290: TAG lipase (1-18:0, 2-18:1, 3-18:0), lipid particle | triglyceride (1-18:0, 2-18:1, 3-18:0) + H2O -> H+ + stearate + diglyceride (1-18:0, 2-18:1) | lipid particle | 3.1.1.-, 3.1.1.3 | LDH1 or TGL4 or TGL3 or TGL5 | 22345606
r_3291: TAG lipase (1-18:0, 2-18:1, 3-18:1), lipid particle | triglyceride (1-18:0, 2-18:1, 3-18:1) + H2O -> H+ + oleate + diglyceride (1-18:0, 2-18:1) | lipid particle | 3.1.1.-, 3.1.1.3 | LDH1 or TGL4 or TGL3 or TGL5 | 22345606
r_3292: TAG lipase (1-18:1, 2-18:1, 3-16:0), lipid particle | triglyceride (1-18:1, 2-18:1, 3-16:0) + H2O -> H+ + palmitate + diglyceride (1-18:1, 2-18:1) | lipid particle | 3.1.1.-, 3.1.1.3 | LDH1 or TGL4 or TGL3 or TGL5 | 22345606
r_3303: DAG lipase (1-18:1, 2-18:1), lipid particle | diglyceride (1-18:1, 2-18:1) + H2O -> H+ + oleate + 1-monoglyceride (18:1) | lipid particle | 3.1.1.3 | TGL3 | 22345606
r_3293: TAG lipase (1-18:1, 2-18:1, 3-16:1), lipid particle | triglyceride (1-18:1, 2-18:1, 3-16:1) + H2O -> H+ + palmitoleate + diglyceride (1-18:1, 2-18:1) | lipid particle | 3.1.1.-, 3.1.1.3 | LDH1 or TGL4 or TGL3 or TGL5 | 22345606
r_3294: TAG lipase (1-18:1, 2-18:1, 3-18:0), lipid particle | triglyceride (1-18:1, 2-18:1, 3-18:0) + H2O -> H+ + stearate + diglyceride (1-18:1, 2-18:1) | lipid particle | 3.1.1.-, 3.1.1.3 | LDH1 or TGL4 or TGL3 or TGL5 | 22345606
r_3295: TAG lipase (1-18:1, 2-18:1, 3-18:1), lipid particle | triglyceride (1-18:1, 2-18:1, 3-18:1) + H2O -> H+ + oleate + diglyceride (1-18:1, 2-18:1) | lipid particle | 3.1.1.-, 3.1.1.3 | LDH1 or TGL4 or TGL3 or TGL5 | 22345606
r_3304: DAG lipase (1-16:0, 2-18:1), mitochondrion | H2O + diglyceride (1-16:0, 2-18:1) -> H+ + 1-monoglyceride (16:0) + oleate | mitochondrion | 3.1.1.3 | TGL2 | 22345606
r_3305: DAG lipase (1-16:1, 2-18:1), mitochondrion | H2O + diglyceride (1-16:1, 2-18:1) -> H+ + oleate + 1-monoglyceride (16:1) | mitochondrion | 3.1.1.3 | TGL2 | 22345606
r_3306: DAG lipase (1-18:0, 2-18:1), mitochondrion | H2O + diglyceride (1-18:0, 2-18:1) -> H+ + oleate + 1-monoglyceride (18:0) | mitochondrion | 3.1.1.3 | TGL2 | 22345606
r_3307: DAG lipase (1-18:1, 2-18:1), mitochondrion | H2O + diglyceride (1-18:1, 2-18:1) -> H+ + oleate + 1-monoglyceride (18:1) | mitochondrion | 3.1.1.3 | TGL2 | 22345606
r_3316: PC phospholipase A2 (1-16:0, 2-16:1), lipid particle | H2O + phosphatidylcholine (1-16:0, 2-16:1) -> H+ + palmitoleate + 1-acylglycerophosphocholine (16:0) | lipid particle | 3.1.1.3 | TGL4 | 22345606
r_3317: PC phospholipase A2 (1-16:1, 2-16:1), lipid particle | H2O + phosphatidylcholine (1-16:1, 2-16:1) -> H+ + palmitoleate + 1-acylglycerophosphocholine (16:1) | lipid particle | 3.1.1.3 | TGL4 | 22345606
r_3318: PC phospholipase A2 (1-18:0, 2-16:1), lipid particle | H2O + phosphatidylcholine (1-18:0, 2-16:1) -> H+ + palmitoleate + 1-acylglycerophosphocholine (18:0) | lipid particle | 3.1.1.3 | TGL4 | 22345606
r_3319: PC phospholipase A2 (1-18:1, 2-16:1), lipid particle | H2O + phosphatidylcholine (1-18:1, 2-16:1) -> H+ + palmitoleate + 1-acylglycerophosphocholine (18:1) | lipid particle | 3.1.1.3 | TGL4 | 22345606
r_3320: PC phospholipase A2 (1-16:0, 2-18:1), lipid particle | H2O + phosphatidylcholine (1-16:0, 2-18:1) -> H+ + oleate + 1-acylglycerophosphocholine (16:0) | lipid particle | 3.1.1.3 | TGL4 | 22345606
r_3321: PC phospholipase A2 (1-16:1, 2-18:1), lipid particle | H2O + phosphatidylcholine (1-16:1, 2-18:1) -> H+ + oleate + 1-acylglycerophosphocholine (16:1) | lipid particle | 3.1.1.3 | TGL4 | 22345606
r_3322: PC phospholipase A2 (1-18:0, 2-18:1), lipid particle | H2O + phosphatidylcholine (1-18:0, 2-18:1) -> H+ + oleate + 1-acylglycerophosphocholine (18:0) | lipid particle | 3.1.1.3 | TGL4 | 22345606
r_3323: PC phospholipase A2 (1-18:1, 2-18:1), lipid particle | H2O + phosphatidylcholine (1-18:1, 2-18:1) -> H+ + oleate + 1-acylglycerophosphocholine (18:1) | lipid particle | 3.1.1.3 | TGL4 | 22345606
r_3324: PE phospholipase A2 (1-16:0, 2-16:1), lipid particle | H2O + phosphatidylethanolamine (1-16:0, 2-16:1) -> H+ + palmitoleate + 1-acylglycerophosphoethanolamine (16:0) | lipid particle | 3.1.1.3 | TGL4 | 22345606
r_3312: lysoPE (1-16:0) oleoyl-CoA acyltransferase, lipid particle | oleoyl-CoA + 1-acylglycerophosphoethanolamine (16:0) -> CoA + phosphatidylethanolamine (1-16:0, 2-18:1) | lipid particle | 3.1.1.3 | TGL3 | 20016004
r_3328: PE phospholipase A2 (1-16:0, 2-18:1), lipid particle | H2O + phosphatidylethanolamine (1-16:0, 2-18:1) -> H+ + oleate + 1-acylglycerophosphoethanolamine (16:0) | lipid particle | 3.1.1.3 | TGL4 | 22345606
r_3325: PE phospholipase A2 (1-16:1, 2-16:1), lipid particle | H2O + phosphatidylethanolamine (1-16:1, 2-16:1) -> H+ + palmitoleate + 1-acylglycerophosphoethanolamine (16:1) | lipid particle | 3.1.1.3 | TGL4 | 22345606
r_3313: lysoPE (1-16:1) oleoyl-CoA acyltransferase, lipid particle | oleoyl-CoA + 1-acylglycerophosphoethanolamine (16:1) -> CoA + phosphatidylethanolamine (1-16:1, 2-18:1) | lipid particle | 3.1.1.3 | TGL3 | 20016004
r_3329: PE phospholipase A2 (1-16:1, 2-18:1), lipid particle | H2O + phosphatidylethanolamine (1-16:1, 2-18:1) -> H+ + oleate + 1-acylglycerophosphoethanolamine (16:1) | lipid particle | 3.1.1.3 | TGL4 | 22345606
r_3326: PE phospholipase A2 (1-18:0, 2-16:1), lipid particle | H2O + phosphatidylethanolamine (1-18:0, 2-16:1) -> H+ + palmitoleate + 1-acylglycerophosphoethanolamine (18:0) | lipid particle | 3.1.1.3 | TGL4 | 22345606
r_3314: lysoPE (1-18:0) oleoyl-CoA acyltransferase, lipid particle | oleoyl-CoA + 1-acylglycerophosphoethanolamine (18:0) -> CoA + phosphatidylethanolamine (1-18:0, 2-18:1) | lipid particle | 3.1.1.3 | TGL3 | 20016004
r_3330: PE phospholipase A2 (1-18:0, 2-18:1), lipid particle | H2O + phosphatidylethanolamine (1-18:0, 2-18:1) -> H+ + oleate + 1-acylglycerophosphoethanolamine (18:0) | lipid particle | 3.1.1.3 | TGL4 | 22345606
r_3327: PE phospholipase A2 (1-18:1, 2-16:1), lipid particle | H2O + phosphatidylethanolamine (1-18:1, 2-16:1) -> H+ + palmitoleate + 1-acylglycerophosphoethanolamine (18:1) | lipid particle | 3.1.1.3 | TGL4 | 22345606
r_3315: lysoPE (1-18:1) oleoyl-CoA acyltransferase, lipid particle | oleoyl-CoA + 1-acylglycerophosphoethanolamine (18:1) -> CoA + phosphatidylethanolamine (1-18:1, 2-18:1) | lipid particle | 3.1.1.3 | TGL3 | 20016004
r_3331: PE phospholipase A2 (1-18:1, 2-18:1), lipid particle | H2O + phosphatidylethanolamine (1-18:1, 2-18:1) -> H+ + oleate + 1-acylglycerophosphoethanolamine (18:1) | lipid particle | 3.1.1.3 | TGL4 | 22345606
r_3332: PA kinase (1-16:0, 2-16:1), Golgi membrane | phosphatidate (1-16:0, 2-16:1) + H+ + ATP <-> ADP + 1,2-diacylglycerol 3-diphosphate (1-16:0, 2-16:1) | Golgi membrane | - | - | -
r_3333: PA kinase (1-16:1, 2-16:1), Golgi membrane | phosphatidate (1-16:1, 2-16:1) + H+ + ATP <-> ADP + 1,2-diacylglycerol 3-diphosphate (1-16:1, 2-16:1) | Golgi membrane | - | - | -
r_3334: PA kinase (1-18:0, 2-16:1), Golgi membrane | phosphatidate (1-18:0, 2-16:1) + H+ + ATP <-> ADP + 1,2-diacylglycerol 3-diphosphate (1-18:0, 2-16:1) | Golgi membrane | - | - | -
r_3335: PA kinase (1-18:1, 2-16:1), Golgi membrane | phosphatidate (1-18:1, 2-16:1) + H+ + ATP <-> ADP + 1,2-diacylglycerol 3-diphosphate (1-18:1, 2-16:1) | Golgi membrane | - | - | -
r_3336: PA kinase (1-16:0, 2-18:1), Golgi membrane | phosphatidate (1-16:0, 2-18:1) + H+ + ATP <-> ADP + 1,2-diacylglycerol 3-diphosphate (1-16:0, 2-18:1) | Golgi membrane | - | - | -
r_3337: PA kinase (1-16:1, 2-18:1), Golgi membrane | phosphatidate (1-16:1, 2-18:1) + H+ + ATP <-> ADP + 1,2-diacylglycerol 3-diphosphate (1-16:1, 2-18:1) | Golgi membrane | - | - | -
r_3338: PA kinase (1-18:0, 2-18:1), Golgi membrane | phosphatidate (1-18:0, 2-18:1) + H+ + ATP <-> ADP + 1,2-diacylglycerol 3-diphosphate (1-18:0, 2-18:1) | Golgi membrane | - | - | -
r_3339: PA kinase (1-18:1, 2-18:1), Golgi membrane | phosphatidate (1-18:1, 2-18:1) + H+ + ATP <-> ADP + 1,2-diacylglycerol 3-diphosphate (1-18:1, 2-18:1) | Golgi membrane | - | - | -
r_3340: PA kinase (1-16:0, 2-16:1), vacuolar membrane | phosphatidate (1-16:0, 2-16:1) + H+ + ATP <-> ADP + 1,2-diacylglycerol 3-diphosphate (1-16:0, 2-16:1) | vacuolar membrane | - | - | -
r_3341: PA kinase (1-16:1, 2-16:1), vacuolar membrane | phosphatidate (1-16:1, 2-16:1) + H+ + ATP <-> ADP + 1,2-diacylglycerol 3-diphosphate (1-16:1, 2-16:1) | vacuolar membrane | - | - | -
r_3342: PA kinase (1-18:0, 2-16:1), vacuolar membrane | phosphatidate (1-18:0, 2-16:1) + H+ + ATP <-> ADP + 1,2-diacylglycerol 3-diphosphate (1-18:0, 2-16:1) | vacuolar membrane | - | - | -
r_3343: PA kinase (1-18:1, 2-16:1), vacuolar membrane | phosphatidate (1-18:1, 2-16:1) + H+ + ATP <-> ADP + 1,2-diacylglycerol 3-diphosphate (1-18:1, 2-16:1) | vacuolar membrane | - | - | -
r_3344: PA kinase (1-16:0, 2-18:1), vacuolar membrane | phosphatidate (1-16:0, 2-18:1) + H+ + ATP <-> ADP + 1,2-diacylglycerol 3-diphosphate (1-16:0, 2-18:1) | vacuolar membrane | - | - | -
r_3345: PA kinase (1-16:1, 2-18:1), vacuolar membrane | phosphatidate (1-16:1, 2-18:1) + H+ + ATP <-> ADP + 1,2-diacylglycerol 3-diphosphate (1-16:1, 2-18:1) | vacuolar membrane | - | - | -
r_3346: PA kinase (1-18:0, 2-18:1), vacuolar membrane | phosphatidate (1-18:0, 2-18:1) + H+ + ATP <-> ADP + 1,2-diacylglycerol 3-diphosphate (1-18:0, 2-18:1) | vacuolar membrane | - | - | -
r_3347: PA kinase (1-18:1, 2-18:1), vacuolar membrane | phosphatidate (1-18:1, 2-18:1) + H+ + ATP <-> ADP + 1,2-diacylglycerol 3-diphosphate (1-18:1, 2-18:1) | vacuolar membrane | - | - | -
r_4277: acyl-CoA:sn-glycerol-3-phosphate 1-O-acyltransferase | Acyl-CoA + 1-acyl-sn-glycerol 3-phosphate <-> CoA + 1,2-diacyl-sn-glycerol 3-phosphate | endoplasmic reticulum | 2.3.1.51 | ICT1 or LOA1 | -
r_4342: Glycerol-2-phosphate phosphohydrolase | H2O + glycerol 2-phosphate(2-) -> glycerol + phosphate | cytoplasm | 3.1.3.19 | - | -
r_4435: glycerol-1-phosphate phosphohydrolase | H2O + glycerol 1-phosphate -> glycerol + phosphate | cytoplasm | - | GPP1 or GPP2 | -